Pathway: Microbial metabolism in diverse environments - Glacieibacterium megasporae (part 1 of 2)
KEGG pathway pmea01120
Organism: Glacieibacterium megasporae (Prokaryotes > Bacteria > Alphaproteobacteria > Glacieibacterium)
Genes are placed on KEGG's reference pathway by orthology. The organism may not use every step.
Class: Pathway map

## Pentose phosphate pathway (Pentose phosphate cycle) (module M00004, complete in this genome)
1. beta-D-Glucose 6-phosphate <=> D-Glucono-1,5-lactone 6-phosphate. beta-D-Glucose 6-phosphate + NADP+ <=> D-Glucono-1,5-lactone 6-phosphate + NADPH + H+ (R02736, EC 1.1.1.363, 1.1.1.49). Catalysed by glucose-6-phosphate 1-dehydrogenase: zwf (KTC28_01895), zwf (KTC28_06060), zwf (KTC28_19810), zwf (KTC28_20345). Alternatively: beta-D-Glucose 6-phosphate + NAD+ <=> D-Glucono-1,5-lactone 6-phosphate + NADH + H+ (R10907, EC 1.1.1.363). Catalysed by glucose-6-phosphate 1-dehydrogenase: zwf.
2. D-Glucono-1,5-lactone 6-phosphate <=> 6-Phospho-D-gluconate. D-Glucono-1,5-lactone 6-phosphate + H2O <=> 6-Phospho-D-gluconate (R02035, EC 3.1.1.31). Catalysed by 6-phosphogluconolactonase: KTC28_06065, KTC28_06445.
3. 6-Phospho-D-gluconate <=> D-Ribulose 5-phosphate. 6-Phospho-D-gluconate + NADP+ <=> D-Ribulose 5-phosphate + CO2 + NADPH + H+ (R01528, EC 1.1.1.44). Catalysed by 6-phosphogluconate dehydrogenase: gnd (KTC28_01940), KTC28_04450, gnd (KTC28_19825), gnd (KTC28_20360). Alternatively: 6-Phospho-D-gluconate + NAD+ <=> D-Ribulose 5-phosphate + CO2 + NADH + H+ (R10221, EC 1.1.1.343). Catalysed by 6-phosphogluconate dehydrogenase: gnd, KTC28_04450.
4. D-Ribulose 5-phosphate <=> D-Xylulose 5-phosphate (R01529, EC 5.1.3.1). Catalysed by ribulose-phosphate 3-epimerase: rpe (KTC28_01885), rpe (KTC28_05175), rpe (KTC28_19815), rpe (KTC28_20350).
5. From the product of step 3: D-Ribulose 5-phosphate <=> D-Ribose 5-phosphate. D-Ribose 5-phosphate <=> D-Ribulose 5-phosphate (R01056, EC 5.3.1.6). Catalysed by ribose 5-phosphate isomerase A: rpiA (KTC28_01860), rpiA (KTC28_19840), rpiA (KTC28_20375); ribose 5-phosphate isomerase B: rpiB (KTC28_15115).
6. D-Ribose 5-phosphate + D-Xylulose 5-phosphate <=> Sedoheptulose 7-phosphate + D-Glyceraldehyde 3-phosphate. Sedoheptulose 7-phosphate + D-Glyceraldehyde 3-phosphate <=> D-Ribose 5-phosphate + D-Xylulose 5-phosphate (R01641, EC 2.2.1.1). Catalysed by transketolase: tkt (KTC28_01905), tkt (KTC28_12570), tkt (KTC28_19805), tkt (KTC28_20340).
7. Sedoheptulose 7-phosphate + D-Glyceraldehyde 3-phosphate <=> D-Erythrose 4-phosphate + D-Fructose 6-phosphate (R08575, EC 2.2.1.2). Catalysed by transaldolase: fsa (KTC28_04245), tal (KTC28_19830), tal (KTC28_20365); transaldolase / glucose-6-phosphate isomerase: KTC28_01900.
8. D-Erythrose 4-phosphate + D-Xylulose 5-phosphate <=> D-Fructose 6-phosphate + D-Glyceraldehyde 3-phosphate. D-Fructose 6-phosphate + D-Glyceraldehyde 3-phosphate <=> D-Erythrose 4-phosphate + D-Xylulose 5-phosphate (R01067, EC 2.2.1.1). Catalysed by transketolase: tkt.
9. D-Fructose 6-phosphate <=> alpha-D-Glucose 6-phosphate. alpha-D-Glucose 6-phosphate <=> D-Fructose 6-phosphate (R13199, EC 5.3.1.9). Catalysed by glucose-6-phosphate isomerase: pgi (KTC28_12890), pgi (KTC28_19835), pgi (KTC28_20370); transaldolase / glucose-6-phosphate isomerase: KTC28_01900.
10. alpha-D-Glucose 6-phosphate <=> beta-D-Glucose 6-phosphate (R02739, EC 5.3.1.9). Catalysed by glucose-6-phosphate isomerase: pgi; transaldolase / glucose-6-phosphate isomerase: KTC28_01900.

## Entner-Doudoroff pathway, glucose-6P => glyceraldehyde-3P + pyruvate (module M00008, complete in this genome)
1. beta-D-Glucose 6-phosphate <=> D-Glucono-1,5-lactone 6-phosphate. Reaction R02736 (zwf), as in step 1 of module M00004.
2. D-Glucono-1,5-lactone 6-phosphate <=> 6-Phospho-D-gluconate. Reaction R02035 (KTC28_06065, KTC28_06445), as in step 2 of module M00004.
3. 6-Phospho-D-gluconate <=> 2-Dehydro-3-deoxy-6-phospho-D-gluconate. 6-Phospho-D-gluconate <=> 2-Dehydro-3-deoxy-6-phospho-D-gluconate + H2O (R02036, EC 4.2.1.12). Catalysed by phosphogluconate dehydratase: edd (KTC28_06070).
4. 2-Dehydro-3-deoxy-6-phospho-D-gluconate <=> D-Glyceraldehyde 3-phosphate + Pyruvate (R05605, EC 4.1.2.14). Catalysed by 2-dehydro-3-deoxyphosphogluconate aldolase / (4S)-4-hydroxy-2-oxoglutarate aldolase: eda (KTC28_06080).

## CAM (Crassulacean acid metabolism), dark (module M00168, complete in this genome)
1. Phosphoenolpyruvate + CO2 <=> Oxaloacetate. Orthophosphate + Oxaloacetate <=> H2O + Phosphoenolpyruvate + CO2 (R00345, EC 4.1.1.31). Catalysed by phosphoenolpyruvate carboxylase: ppc (KTC28_01525).
2. Oxaloacetate <=> (S)-Malate. (S)-Malate + NAD+ <=> Oxaloacetate + NADH + H+ (R00342, EC 1.1.1.37). Catalysed by malate dehydrogenase: mdh (KTC28_15380).

## CAM (Crassulacean acid metabolism), light (module M00169, complete in this genome)
1. (S)-Malate <=> Pyruvate + CO2. (S)-Malate + NADP+ <=> Pyruvate + CO2 + NADPH + H+ (R00216, EC 1.1.1.40). Catalysed by malate dehydrogenase (oxaloacetate-decarboxylating)(NADP+): KTC28_04625, KTC28_18305.
2. Pyruvate <=> Phosphoenolpyruvate. ATP + Pyruvate + Orthophosphate <=> AMP + Phosphoenolpyruvate + Diphosphate (R00206, EC 2.7.9.1). Catalysed by pyruvate, orthophosphate dikinase: ppdK (KTC28_01215).

## Reductive pentose phosphate cycle (Calvin cycle) (module M00165, partly present)
1. CO2 + D-Ribulose 1,5-bisphosphate <=> 3-Phospho-D-glycerate. Reaction R00024. No gene is listed for this step.
2. 3-Phospho-D-glycerate <=> 3-Phospho-D-glyceroyl phosphate. ATP + 3-Phospho-D-glycerate <=> ADP + 3-Phospho-D-glyceroyl phosphate (R01512, EC 2.7.2.3). Catalysed by phosphoglycerate kinase: KTC28_12580.
3. 3-Phospho-D-glyceroyl phosphate <=> D-Glyceraldehyde 3-phosphate. D-Glyceraldehyde 3-phosphate + Orthophosphate + NAD+ <=> 3-Phospho-D-glyceroyl phosphate + NADH + H+ (R01061, EC 1.2.1.12). Catalysed by glyceraldehyde 3-phosphate dehydrogenase (phosphorylating): gap (KTC28_12575).
4. D-Glyceraldehyde 3-phosphate <=> Glycerone phosphate (R01015, EC 5.3.1.1). Catalysed by triosephosphate isomerase (TIM): tpiA (KTC28_01870), tpiA (KTC28_12820), tpiA (KTC28_19870), tpiA (KTC28_20420).
5. D-Glyceraldehyde 3-phosphate + Glycerone phosphate <=> D-Fructose 1,6-bisphosphate. D-Fructose 1,6-bisphosphate <=> Glycerone phosphate + D-Glyceraldehyde 3-phosphate (R01068, EC 4.1.2.13). Catalysed by fructose-bisphosphate aldolase, class I: KTC28_01865, KTC28_19850, KTC28_20385; fructose-bisphosphate aldolase, class I: KTC28_12590.
6. D-Fructose 1,6-bisphosphate <=> D-Fructose 6-phosphate. D-Fructose 1,6-bisphosphate + H2O <=> D-Fructose 6-phosphate + Orthophosphate (R00762, EC 3.1.3.11). Catalysed by fructose-1,6-bisphosphatase II / sedoheptulose-1,7-bisphosphatase: glpX (KTC28_11750).
7. D-Fructose 6-phosphate + D-Glyceraldehyde 3-phosphate <=> D-Erythrose 4-phosphate + D-Xylulose 5-phosphate. Reaction R01067 (tkt), as in step 8 of module M00004.
8. D-Erythrose 4-phosphate + Glycerone phosphate <=> Sedoheptulose 1,7-bisphosphate. Sedoheptulose 1,7-bisphosphate <=> Glycerone phosphate + D-Erythrose 4-phosphate (R01829, EC 4.1.2.13). Catalysed by fructose-bisphosphate aldolase, class I: KTC28_01865, KTC28_19850, KTC28_20385; fructose-bisphosphate aldolase, class I: KTC28_12590.
9. From the product of step 7: D-Erythrose 4-phosphate + D-Fructose 6-phosphate <=> Sedoheptulose 7-phosphate + D-Glyceraldehyde 3-phosphate. Reaction R08575 (fsa, tal, KTC28_01900), as in step 7 of module M00004.
10. From the product of step 8: Sedoheptulose 1,7-bisphosphate <=> Sedoheptulose 7-phosphate. Sedoheptulose 1,7-bisphosphate + H2O <=> Sedoheptulose 7-phosphate + Orthophosphate (R01845, EC 3.1.3.11, 3.1.3.37). Catalysed by fructose-1,6-bisphosphatase II / sedoheptulose-1,7-bisphosphatase: glpX.
11. Sedoheptulose 7-phosphate + D-Glyceraldehyde 3-phosphate <=> D-Ribose 5-phosphate + D-Xylulose 5-phosphate. Reaction R01641 (tkt), as in step 6 of module M00004.
12. D-Ribose 5-phosphate <=> D-Ribulose 5-phosphate. Reaction R01056 (rpiA, rpiB), as in step 5 of module M00004.
13. From the product of step 11: D-Xylulose 5-phosphate <=> D-Ribulose 5-phosphate. Reaction R01529 (rpe), as in step 4 of module M00004.
14. D-Ribulose 5-phosphate <=> D-Ribulose 1,5-bisphosphate. Reaction R01523. No gene is listed for this step.

## 3-Hydroxypropionate bi-cycle (module M00376, partly present)
1. Acetyl-CoA <=> Malonyl-CoA. ATP + Acetyl-CoA + HCO3- <=> ADP + Orthophosphate + Malonyl-CoA (R00742, EC 6.4.1.2). Catalysed by acetyl-CoA carboxylase, biotin carboxylase subunit: accC (KTC28_17300); acetyl-CoA carboxylase carboxyl transferase subunit alpha: KTC28_08060; acetyl-CoA carboxylase carboxyl transferase subunit beta: accD (KTC28_06795); acetyl-CoA carboxylase biotin carboxyl carrier protein: accB (KTC28_17295).
2. Malonyl-CoA <=> 3-Oxopropanoate. 3-Oxopropanoate + CoA + NADP+ <=> Malonyl-CoA + NADPH + H+ (R00740, EC 1.2.1.75). Catalysed by malonyl-CoA reductase / 3-hydroxypropionate dehydrogenase (NADP+): KTC28_17245.
3. 3-Oxopropanoate <=> 3-Hydroxypropanoate. 3-Hydroxypropanoate + NADP+ <=> 3-Oxopropanoate + NADPH + H+ (R09289, EC 1.1.1.298). Catalysed by malonyl-CoA reductase / 3-hydroxypropionate dehydrogenase (NADP+): KTC28_17245.
4. 3-Hydroxypropanoate <=> 3-Hydroxypropionyl-CoA. 3-Hydroxypropionyl-CoA + Diphosphate + AMP <=> 3-Hydroxypropanoate + CoA + ATP (R09286, EC 6.2.1.36). Catalysed by acrylyl-CoA reductase (NADPH) / 3-hydroxypropionyl-CoA dehydratase / 3-hydroxypropionyl-CoA synthetase: KTC28_17240.
5. 3-Hydroxypropionyl-CoA <=> Propenoyl-CoA. 3-Hydroxypropionyl-CoA <=> Propenoyl-CoA + H2O (R03045, EC 4.2.1.116, 4.2.1.17). Catalysed by enoyl-CoA hydratase: KTC28_00490, KTC28_01730; 3-hydroxyacyl-CoA dehydrogenase / enoyl-CoA hydratase / 3-hydroxybutyryl-CoA epimerase: KTC28_17595; acrylyl-CoA reductase (NADPH) / 3-hydroxypropionyl-CoA dehydratase / 3-hydroxypropionyl-CoA synthetase: KTC28_17240.
6. Propenoyl-CoA <=> Propanoyl-CoA. Propanoyl-CoA + NADP+ <=> Propenoyl-CoA + NADPH + H+ (R00919, EC 1.3.1.84). Catalysed by acrylyl-CoA reductase (NADPH) / 3-hydroxypropionyl-CoA dehydratase / 3-hydroxypropionyl-CoA synthetase: KTC28_17240.
7. Propanoyl-CoA <=> (S)-Methylmalonyl-CoA. ATP + Propanoyl-CoA + HCO3- <=> ADP + Orthophosphate + (S)-Methylmalonyl-CoA (R01859, EC 6.4.1.3). Catalysed by propionyl-CoA carboxylase alpha subunit: KTC28_11560; propionyl-CoA carboxylase beta subunit: KTC28_11570.
8. (S)-Methylmalonyl-CoA <=> (R)-Methylmalonyl-CoA. (R)-Methylmalonyl-CoA <=> (S)-Methylmalonyl-CoA (R02765, EC 5.1.99.1). Catalysed by methylmalonyl-CoA/ethylmalonyl-CoA epimerase: mce (KTC28_13350).
9. (R)-Methylmalonyl-CoA <=> Succinyl-CoA (R00833, EC 5.4.99.2). Catalysed by methylmalonyl-CoA mutase: scpA (KTC28_18360).
10. Succinyl-CoA <=> Succinate. Reaction R00406. No gene is listed for this step.
11. Succinate <=> Fumarate. Quinone + Succinate <=> Hydroquinone + Fumarate (R02164, EC 1.3.5.1). Catalysed by succinate dehydrogenase flavoprotein subunit: sdhA (KTC28_04635), sdhA (KTC28_15415); succinate dehydrogenase iron-sulfur subunit: KTC28_04630, KTC28_15400; succinate dehydrogenase cytochrome b subunit: sdhC (KTC28_04645), sdhC (KTC28_15425); succinate dehydrogenase membrane anchor subunit: sdhD (KTC28_04640), sdhD (KTC28_15420).
12. Fumarate <=> (S)-Malate. (S)-Malate <=> Fumarate + H2O (R01082, EC 4.2.1.2). Catalysed by fumarate hydratase, class II: fumC (KTC28_09205).
13. (S)-Malate <=> L-Malyl-CoA. Reaction R00406. No gene is listed for this step.
14. L-Malyl-CoA <=> Acetyl-CoA + Glyoxylate. Reaction R00473. No gene is listed for this step.
15. From the product of step 6: Propanoyl-CoA <=> L-erythro-3-Methylmalyl-CoA. Reaction R00934. No gene is listed for this step.
16. L-erythro-3-Methylmalyl-CoA <=> 2-Methylfumaryl-CoA. Reaction R05076. No gene is listed for this step.
17. 2-Methylfumaryl-CoA <=> 3-Methylfumaryl-CoA. Reaction R09283. No gene is listed for this step.
18. 3-Methylfumaryl-CoA <=> (3S)-Citramalyl-CoA. Reaction R09282. No gene is listed for this step.
19. (3S)-Citramalyl-CoA <=> Acetyl-CoA + Pyruvate. Reaction R00237. No gene is listed for this step.

## Reductive citrate cycle (Arnon-Buchanan cycle) (module M00173, partly present)
1. Acetyl-CoA <=> Pyruvate. 2 Reduced ferredoxin + Acetyl-CoA + CO2 + 2 H+ <=> 2 Oxidized ferredoxin + Pyruvate + CoA (R01196, EC 1.2.7.11). Catalysed by 2-oxoglutarate/2-oxoacid ferredoxin oxidoreductase subunit alpha: KTC28_16620; 2-oxoglutarate/2-oxoacid ferredoxin oxidoreductase subunit beta: KTC28_16615.
2. Pyruvate <=> Phosphoenolpyruvate. Reaction R00206 (ppdK), as in step 2 of module M00169.
3. Phosphoenolpyruvate <=> Oxaloacetate. Reaction R00345 (ppc), as in step 1 of module M00168.
4. Oxaloacetate <=> (S)-Malate. Reaction R00342 (mdh), as in step 2 of module M00168.
5. (S)-Malate <=> Fumarate. Reaction R01082 (fumC), as in step 12 of module M00376.
6. Fumarate <=> Succinate. Reaction R02164 (sdhA, KTC28_04630, KTC28_15400, sdhC, sdhD), as in step 11 of module M00376.
7. Succinate <=> Succinyl-CoA. ATP + Succinate + CoA <=> ADP + Orthophosphate + Succinyl-CoA (R00405, EC 6.2.1.5). Catalysed by succinyl-CoA synthetase alpha subunit: sucD (KTC28_15365); succinyl-CoA synthetase beta subunit: sucC (KTC28_15370).
8. Succinyl-CoA <=> 2-Oxoglutarate. 2 Reduced ferredoxin + Succinyl-CoA + CO2 + 2 H+ <=> 2 Oxidized ferredoxin + 2-Oxoglutarate + CoA (R01197, EC 1.2.7.11, 1.2.7.3). Catalysed by 2-oxoglutarate/2-oxoacid ferredoxin oxidoreductase subunit alpha: KTC28_16620; 2-oxoglutarate/2-oxoacid ferredoxin oxidoreductase subunit beta: KTC28_16615.
9. 2-Oxoglutarate <=> Isocitrate. Isocitrate + NADP+ <=> 2-Oxoglutarate + CO2 + NADPH + H+ (R00267, EC 1.1.1.42). Catalysed by isocitrate dehydrogenase: KTC28_14255.
10. Isocitrate <=> cis-Aconitate. Isocitrate <=> cis-Aconitate + H2O (R01900, EC 4.2.1.3). Catalysed by aconitate hydratase: acnA (KTC28_09025).
11. cis-Aconitate <=> Citrate. Citrate <=> cis-Aconitate + H2O (R01325, EC 4.2.1.3). Catalysed by aconitate hydratase: acnA.
12. Citrate <=> (3S)-Citryl-CoA. Reaction R01322. No gene is listed for this step.
13. (3S)-Citryl-CoA <=> Oxaloacetate + Acetyl-CoA. Reaction R00354. No gene is listed for this step.

## Assimilatory sulfate reduction, sulfate => H2S (module M00176, partly present)
1. Sulfate <=> Adenylyl sulfate. ATP + Sulfate <=> Diphosphate + Adenylyl sulfate (R00529, EC 2.7.7.4). Catalysed by bifunctional enzyme CysN/CysC: cysN (KTC28_01545); sulfate adenylyltransferase subunit 2: cysD (KTC28_01550).
2. Adenylyl sulfate <=> 3'-Phosphoadenylyl sulfate. ATP + Adenylyl sulfate <=> ADP + 3'-Phosphoadenylyl sulfate (R00509, EC 2.7.1.25). Catalysed by bifunctional enzyme CysN/CysC: cysN.
3. 3'-Phosphoadenylyl sulfate <=> Sulfite. Thioredoxin + 3'-Phosphoadenylyl sulfate <=> Thioredoxin disulfide + Sulfite + Adenosine 3',5'-bisphosphate (R02021, EC 1.8.4.8). Catalysed by phosphoadenosine phosphosulfate reductase: KTC28_03475.
4. Sulfite <=> Hydrogen sulfide. Hydrogen sulfide + 3 NADP+ + 3 H2O <=> Sulfite + 3 NADPH + 3 H+ (R00858, EC 1.8.1.2). Catalysed by sulfite reductase (NADPH) hemoprotein beta-component: KTC28_03460.

## Galacturonate degradation, bacteria, galacturonate => pyruvate + glyceraldehyde-3P (module M00631, partly present)
1. D-Galacturonate <=> D-Tagaturonate (R01983, EC 5.3.1.12). Catalysed by glucuronate isomerase: uxaC (KTC28_11810).
2. D-Tagaturonate <=> D-Altronate. Reaction R02555. No gene is listed for this step.
3. D-Altronate <=> 2-Dehydro-3-deoxy-D-gluconate. Reaction R01540. No gene is listed for this step.
4. 2-Dehydro-3-deoxy-D-gluconate <=> 2-Dehydro-3-deoxy-6-phospho-D-gluconate. ATP + 2-Dehydro-3-deoxy-D-gluconate <=> ADP + 2-Dehydro-3-deoxy-6-phospho-D-gluconate (R01541, EC 2.7.1.45). Catalysed by 2-dehydro-3-deoxygluconokinase: KTC28_11795.
5. 2-Dehydro-3-deoxy-6-phospho-D-gluconate <=> Pyruvate + D-Glyceraldehyde 3-phosphate. Reaction R05605 (eda), as in step 4 of module M00008.

## Dimethylsulfoniopropionate (DMSP) degradation, demethylation pathway, DMSP => methanethiol (module M00990, partly present)
1. S,S-Dimethyl-beta-propiothetin <=> 3-(Methylthio)propanoate. Reaction R10333. No gene is listed for this step.
2. 3-(Methylthio)propanoate <=> 3-(Methylthio)propanoyl-CoA. ATP + 3-(Methylthio)propanoate + CoA <=> AMP + Diphosphate + 3-(Methylthio)propanoyl-CoA (R10820, EC 6.2.1.44). Catalysed by 3-(methylthio)propionyl---CoA ligase: KTC28_14230.
3. 3-(Methylthio)propanoyl-CoA <=> 3-(Methylthio)acryloyl-CoA. 3-(Methylthio)propanoyl-CoA + Acceptor <=> 3-(Methylthio)acryloyl-CoA + Reduced acceptor (R11130, EC 1.3.99.41). Catalysed by 3-(methylsulfanyl)propanoyl-CoA dehydrogenase: KTC28_03605, KTC28_17605.
4. 3-(Methylthio)acryloyl-CoA <=> Methanethiol + Acetaldehyde. Reaction R10936. No gene is listed for this step.

## Further reactions
  Crotonoyl-CoA <=> (S)-3-Hydroxybutanoyl-CoA. (S)-3-Hydroxybutanoyl-CoA <=> Crotonoyl-CoA + H2O (R03026, EC 4.2.1.17). Catalysed by enoyl-CoA hydratase: KTC28_00490, KTC28_01730; 3-hydroxyacyl-CoA dehydrogenase / enoyl-CoA hydratase / 3-hydroxybutyryl-CoA epimerase: KTC28_17595.
  (S)-3-Hydroxybutanoyl-CoA <=> Acetoacetyl-CoA. (S)-3-Hydroxybutanoyl-CoA + NAD+ <=> Acetoacetyl-CoA + NADH + H+ (R01975, EC 1.1.1.35). Catalysed by 3-hydroxyacyl-CoA dehydrogenase / enoyl-CoA hydratase / 3-hydroxybutyryl-CoA epimerase: KTC28_17595; 3-hydroxyacyl-CoA dehydrogenase: KTC28_13240.
  Acetoacetyl-CoA <=> Acetyl-CoA. 2 Acetyl-CoA <=> CoA + Acetoacetyl-CoA (R00238, EC 2.3.1.9). Catalysed by acetyl-CoA C-acetyltransferase: KTC28_00645, KTC28_01745, KTC28_03125, KTC28_03155, KTC28_07185, KTC28_07365, KTC28_09405, KTC28_13215, KTC28_17600.
  Acetoacetyl-CoA <=> (R)-3-Hydroxybutanoyl-CoA. (R)-3-Hydroxybutanoyl-CoA + NADP+ <=> Acetoacetyl-CoA + NADPH + H+ (R01977, EC 1.1.1.36). Catalysed by acetoacetyl-CoA reductase: phbB (KTC28_03410).
  (2S)-Ethylmalonyl-CoA <=> (2R)-Ethylmalonyl-CoA (R09979, EC 5.1.99.1). Catalysed by methylmalonyl-CoA/ethylmalonyl-CoA epimerase: mce.
  Oxaloacetate + Acetyl-CoA <=> Citrate. Citrate + CoA <=> Acetyl-CoA + H2O + Oxaloacetate (R00351, EC 2.3.3.1). Catalysed by citrate synthase: KTC28_12735.
  Isocitrate <=> Oxalosuccinate. Isocitrate + NADP+ <=> Oxalosuccinate + NADPH + H+ (R01899, EC 1.1.1.42). Catalysed by isocitrate dehydrogenase: KTC28_14255.
  Oxalosuccinate <=> 2-Oxoglutarate. Oxalosuccinate <=> 2-Oxoglutarate + CO2 (R00268, EC 1.1.1.42). Catalysed by isocitrate dehydrogenase: KTC28_14255.
  2-Oxoglutarate <=> L-Glutamate. L-Glutamate + NADP+ + H2O <=> 2-Oxoglutarate + Ammonia + NADPH + H+ (R00248, EC 1.4.1.13). Catalysed by glutamate synthase (NADPH) large chain: gltB (KTC28_10195); glutamate synthase (NADPH) small chain: KTC28_10180.
  5-Oxopentanoate <=> Glutarate. 5-Oxopentanoate + NAD+ + H2O <=> Glutarate + NADH + H+ (R02401, EC 1.2.1.20). Catalysed by succinate-semialdehyde dehydrogenase / glutarate-semialdehyde dehydrogenase: KTC28_18650, KTC28_20010.
  Glutarate <=> Glutaryl-CoA. Glutarate + Succinyl-CoA <=> Glutaryl-CoA + Succinate (R13035, EC 2.8.3.-). Catalysed by glutaryl-CoA transferase: KTC28_07115.
  Glutaryl-CoA <=> Crotonoyl-CoA. Glutaryl-CoA + Electron-transferring flavoprotein <=> Crotonoyl-CoA + Reduced electron-transferring flavoprotein + CO2 (R02488, EC 1.3.8.6). Catalysed by glutaryl-CoA dehydrogenase: KTC28_06650.
  Glycine <=> L-Serine. 5,10-Methylenetetrahydrofolate + Glycine + H2O <=> Tetrahydrofolate + L-Serine (R00945, EC 2.1.2.1). Catalysed by glycine hydroxymethyltransferase: KTC28_15110.
  Hydroxypyruvate <=> D-Glycerate. D-Glycerate + NAD+ <=> Hydroxypyruvate + NADH + H+ (R01388, EC 1.1.1.26, 1.1.1.81). Catalysed by glyoxylate reductase: KTC28_01390; glyoxylate/hydroxypyruvate reductase: KTC28_13690.
  2-Phospho-D-glycerate <=> Phosphoenolpyruvate. 2-Phospho-D-glycerate <=> Phosphoenolpyruvate + H2O (R00658, EC 4.2.1.11). Catalysed by enolase 1/2/3: eno (KTC28_14005).
  trans-Cinnamate <=> cis-3-(3-Carboxyethenyl)-3,5-cyclohexadiene-1,2-diol. trans-Cinnamate + Oxygen + NADH + H+ <=> cis-3-(3-Carboxyethenyl)-3,5-cyclohexadiene-1,2-diol + NAD+ (R06783, EC 1.14.12.19). Catalysed by 3-phenylpropionate/trans-cinnamate dioxygenase ferredoxin reductase component: KTC28_17675.
  2-(1,2-Epoxy-1,2-dihydrophenyl)acetyl-CoA <=> 2-Oxepin-2(3H)-ylideneacetyl-CoA (R09837, EC 5.3.3.18). Catalysed by 2-(1,2-epoxy-1,2-dihydrophenyl)acetyl-CoA isomerase: KTC28_17570.
  3-Oxo-5,6-dehydrosuberyl-CoA <=> 5-Carboxy-2-pentenoyl-CoA. 3-Oxo-5,6-dehydrosuberyl-CoA + CoA <=> 5-Carboxy-2-pentenoyl-CoA + Acetyl-CoA (R09839, EC 2.3.1.223). Catalysed by 2-(1,2-epoxy-1,2-dihydrophenyl)acetyl-CoA isomerase: KTC28_17570.
  5-Carboxy-2-pentenoyl-CoA <=> (3S)-3-Hydroxyadipyl-CoA. 5-Carboxy-2-pentenoyl-CoA + H2O <=> (3S)-3-Hydroxyadipyl-CoA (R06942, EC 4.2.1.17). Catalysed by enoyl-CoA hydratase: KTC28_00490, KTC28_01730; 3-hydroxyacyl-CoA dehydrogenase / enoyl-CoA hydratase / 3-hydroxybutyryl-CoA epimerase: KTC28_17595.
  (3S)-3-Hydroxyadipyl-CoA <=> 3-Oxoadipyl-CoA. (3S)-3-Hydroxyadipyl-CoA + NAD+ <=> 3-Oxoadipyl-CoA + NADH + H+ (R06941, EC 1.1.1.157, 1.1.1.35). Catalysed by 3-hydroxybutyryl-CoA dehydrogenase: KTC28_03660; 3-hydroxyacyl-CoA dehydrogenase / enoyl-CoA hydratase / 3-hydroxybutyryl-CoA epimerase: KTC28_17595.
  Acetate <=> Acetyl phosphate. ATP + Acetate <=> ADP + Acetyl phosphate (R00315, EC 2.7.2.1). Catalysed by acetate kinase: KTC28_19820, KTC28_20355.
  Acetate <=> Acetyl-CoA. ATP + Acetate + CoA <=> AMP + Diphosphate + Acetyl-CoA (R00235, EC 6.2.1.1). Catalysed by acetyl-CoA synthetase: acs (KTC28_06965).
  Formate + Tetrahydrofolate <=> 10-Formyltetrahydrofolate. Tetrahydrofolate + Formate + ATP <=> ADP + Orthophosphate + 10-Formyltetrahydrofolate (R00943, EC 6.3.4.3). Catalysed by formate--tetrahydrofolate ligase: KTC28_18120.
  10-Formyltetrahydrofolate <=> 5,10-Methenyltetrahydrofolate. 5,10-Methenyltetrahydrofolate + H2O <=> 10-Formyltetrahydrofolate + H+ (R01655, EC 3.5.4.9). Catalysed by methylenetetrahydrofolate dehydrogenase (NADP+) / methenyltetrahydrofolate cyclohydrolase: folD (KTC28_06680).
  5,10-Methenyltetrahydrofolate <=> 5,10-Methylenetetrahydrofolate. 5,10-Methylenetetrahydrofolate + NADP+ <=> 5,10-Methenyltetrahydrofolate + NADPH (R01220, EC 1.5.1.5). Catalysed by methylenetetrahydrofolate dehydrogenase (NADP+) / methenyltetrahydrofolate cyclohydrolase: folD.
  5,10-Methylenetetrahydrofolate <=> 5-Methyltetrahydrofolate. 5-Methyltetrahydrofolate + NAD+ <=> 5,10-Methylenetetrahydrofolate + NADH + H+ (R07168, EC 1.5.1.54). Catalysed by methylenetetrahydrofolate reductase (NADH): KTC28_12015, metF (KTC28_13630).
  Maleamate <=> Maleic acid. Maleic acid + Ammonia <=> Maleamate + H2O (R03540, EC 3.5.1.107). Catalysed by maleamate amidohydrolase: KTC28_11215, KTC28_12180.
  Maleic acid <=> Fumarate (R01087, EC 5.2.1.1). Catalysed by maleate isomerase: KTC28_12205.
  (2R)-3-Sulfolactate <=> 3-Sulfopyruvate. (2R)-3-Sulfolactate + NAD+ <=> 3-Sulfopyruvate + NADH + H+ (R07136, EC 1.1.1.37). Catalysed by malate dehydrogenase: mdh.
  L-Aspartate <=> 4-Phospho-L-aspartate. ATP + L-Aspartate <=> ADP + 4-Phospho-L-aspartate (R00480, EC 2.7.2.4). Catalysed by aspartate kinase: KTC28_07560.
  4-Phospho-L-aspartate <=> L-Aspartate 4-semialdehyde. L-Aspartate 4-semialdehyde + Orthophosphate + NADP+ <=> 4-Phospho-L-aspartate + NADPH + H+ (R02291, EC 1.2.1.11). Catalysed by aspartate-semialdehyde dehydrogenase: KTC28_00590.
  2-Hydroxy-5-carboxymethylmuconate semialdehyde <=> 5-Carboxymethyl-2-hydroxymuconate. 2-Hydroxy-5-carboxymethylmuconate semialdehyde + NAD+ + H2O <=> 5-Carboxymethyl-2-hydroxymuconate + NADH + H+ (R04418, EC 1.1.1.312, 1.2.1.60). Catalysed by 5-carboxymethyl-2-hydroxymuconic-semialdehyde dehydrogenase: KTC28_12165; 2-hydroxy-4-carboxymuconate semialdehyde hemiacetal dehydrogenase: KTC28_03835.
  3-Oxopropanoate <=> Acetyl-CoA. 3-Oxopropanoate + CoA + NAD+ <=> Acetyl-CoA + CO2 + NADH + H+ (R00705, EC 1.2.1.18, 1.2.1.27). Catalysed by malonate-semialdehyde dehydrogenase (acetylating) / methylmalonate-semialdehyde dehydrogenase: KTC28_00495.
  3-Oxopropanoate <=> Acetyl-CoA. 3-Oxopropanoate + CoA + NADP+ <=> Acetyl-CoA + CO2 + NADPH + H+ (R00706, EC 1.2.1.18). Catalysed by malonate-semialdehyde dehydrogenase (acetylating) / methylmalonate-semialdehyde dehydrogenase: KTC28_00495.
  Oxaloacetate <=> Phosphoenolpyruvate. ATP + Oxaloacetate <=> ADP + Phosphoenolpyruvate + CO2 (R00341, EC 4.1.1.49). Catalysed by phosphoenolpyruvate carboxykinase (ATP): KTC28_03645.
  Thiosulfate <=> Sulfate. Thiosulfate + 5 H2O + 8 Ferricytochrome c <=> 2 Sulfate + 8 Ferrocytochrome c + 10 H+ (R10151). Catalysed by sulfane dehydrogenase subunit SoxC: soxC (KTC28_21850); S-disulfanyl-L-cysteine oxidoreductase SoxD: KTC28_21845.
  (Z)-But-2-ene-1,2,3-tricarboxylate <=> (2S,3R)-3-Hydroxybutane-1,2,3-tricarboxylate. (2S,3R)-3-Hydroxybutane-1,2,3-tricarboxylate <=> (Z)-But-2-ene-1,2,3-tricarboxylate + H2O (R04425, EC 4.2.1.99). Catalysed by aconitate hydratase A / 2-methylisocitrate dehydratase: acnA.
  Acetaldehyde <=> Acetate. Acetaldehyde + NAD+ + H2O <=> Acetate + NADH + H+ (R00710, EC 1.2.1.3). Catalysed by aldehyde dehydrogenase (NAD+): KTC28_09220.
  Acetate <=> Acetyl-CoA. ATP + Acetate + CoA <=> ADP + Acetyl-CoA + Orthophosphate (R00229, EC 6.2.1.13). Catalysed by acetate---CoA ligase (ADP-forming): KTC28_03510, KTC28_18700.
  Glycolate <=> Glyoxylate. Glycolate + NADP+ <=> Glyoxylate + NADPH + H+ (R00465, EC 1.1.1.79). Catalysed by glyoxylate/hydroxypyruvate reductase: KTC28_13690.
  Glycolate <=> Glyoxylate. Glycolate + Oxygen <=> Glyoxylate + Hydrogen peroxide (R00475, EC 1.1.3.15). Catalysed by glycolate dehydrogenase FAD-linked subunit: KTC28_08840; glycolate dehydrogenase FAD-binding subunit: KTC28_08835; glycolate dehydrogenase iron-sulfur subunit: glcF (KTC28_08830).
  Glycolate <=> Glyoxylate. Glycolate + Acceptor <=> Glyoxylate + Reduced acceptor (R00476, EC 1.1.99.14). Catalysed by glycolate dehydrogenase FAD-linked subunit: KTC28_08840; glycolate dehydrogenase FAD-binding subunit: KTC28_08835; glycolate dehydrogenase iron-sulfur subunit: glcF.
  Glycolate <=> Glyoxylate. Glycolate + NAD+ <=> Glyoxylate + NADH + H+ (R00717, EC 1.1.1.26). Catalysed by glyoxylate reductase: KTC28_01390.
  Fumarate + Acetoacetate <=> 4-Fumarylacetoacetate. Acetoacetate + Fumarate <=> 4-Fumarylacetoacetate + H2O (R01364, EC 3.7.1.2). Catalysed by fumarylacetoacetase: KTC28_18570; fumarylacetoacetate (FAA) hydrolase: KTC28_02930, KTC28_12105.
  (S)-Malate <=> Glyoxylate. (S)-Malate + CoA <=> Acetyl-CoA + H2O + Glyoxylate (R00472, EC 2.3.3.9). Catalysed by malate synthase: aceB (KTC28_03385).
  Pyruvate <=> Phosphoenolpyruvate. ATP + Pyruvate <=> ADP + Phosphoenolpyruvate (R00200, EC 2.7.1.40). Catalysed by pyruvate kinase: pyk (KTC28_08125).
  Phosphonoacetaldehyde <=> Acetaldehyde. Phosphonoacetaldehyde + H2O <=> Acetaldehyde + Orthophosphate (R00747, EC 3.11.1.1). Catalysed by phosphonoacetaldehyde hydrolase: KTC28_03745.
  Pyruvate <=> Acetyl-CoA. Pyruvate + CoA + NAD+ <=> Acetyl-CoA + CO2 + NADH + H+ (R00209, EC 1.2.1.104). Catalysed by pyruvate dehydrogenase E1 component subunit alpha: pdhA (KTC28_13995); pyruvate dehydrogenase E1 component subunit beta: KTC28_13990; pyruvate dehydrogenase E1 component: KTC28_08020; dihydrolipoyl dehydrogenase: lpdA (KTC28_13980), lpdA (KTC28_15345); pyruvate dehydrogenase E2 component (dihydrolipoyllysine-residue acetyltransferase): KTC28_13985.
  Succinate semialdehyde <=> Succinate. Succinate semialdehyde + NAD+ + H2O <=> Succinate + NADH + H+ (R00713, EC 1.2.1.16). Catalysed by succinate-semialdehyde dehydrogenase / glutarate-semialdehyde dehydrogenase: KTC28_18650, KTC28_20010.
  Succinate semialdehyde <=> Succinate. Succinate semialdehyde + NADP+ + H2O <=> Succinate + NADPH + H+ (R00714, EC 1.2.1.16, 1.2.1.79). Catalysed by succinate-semialdehyde dehydrogenase / glutarate-semialdehyde dehydrogenase: KTC28_18650, KTC28_20010.
  (S)-3-Hydroxybutanoyl-CoA <=> Acetoacetyl-CoA. (S)-3-Hydroxybutanoyl-CoA + NADP+ <=> Acetoacetyl-CoA + NADPH + H+ (R01976, EC 1.1.1.157). Catalysed by 3-hydroxybutyryl-CoA dehydrogenase: KTC28_03660.
  L-Glutamate <=> L-Glutamine. 2 L-Glutamate + NADP+ <=> L-Glutamine + 2-Oxoglutarate + NADPH + H+ (R00114, EC 1.4.1.13). Catalysed by glutamate synthase (NADPH) large chain: gltB; glutamate synthase (NADPH) small chain: KTC28_10180.
  L-Glutamate <=> 2-Oxoglutarate. L-Glutamate + NAD+ + H2O <=> 2-Oxoglutarate + Ammonia + NADH + H+ (R00243, EC 1.4.1.2). Catalysed by glutamate dehydrogenase: KTC28_07640.
  2-Oxoglutarate <=> Succinyl-CoA. 2-Oxoglutarate + CoA + NAD+ <=> Succinyl-CoA + CO2 + NADH + H+ (R08549, EC 1.2.1.105). Catalysed by 2-oxoglutarate dehydrogenase E1 component: KTC28_15360; dihydrolipoyl dehydrogenase: lpdA; 2-oxoglutarate dehydrogenase E2 component (dihydrolipoamide succinyltransferase): odhB (KTC28_15355).
  L-Glutamate <=> L-Glutamyl-tRNA(Glu). tRNA(Glu) + L-Glutamate + ATP <=> L-Glutamyl-tRNA(Glu) + Diphosphate + AMP (R05578, EC 6.1.1.17). Catalysed by glutamyl-tRNA synthetase: gltX (KTC28_12740), KTC28_16410.
  5-Aminolevulinate <=> Porphobilinogen. 2 5-Aminolevulinate <=> Porphobilinogen + 2 H2O (R00036, EC 4.2.1.24). Catalysed by porphobilinogen synthase: hemB (KTC28_13305).
  Porphobilinogen <=> Hydroxymethylbilane. 4 Porphobilinogen + H2O <=> Hydroxymethylbilane + 4 Ammonia (R00084, EC 2.5.1.61). Catalysed by hydroxymethylbilane synthase: hemC (KTC28_03995).
  Hydroxymethylbilane <=> Uroporphyrinogen III. Hydroxymethylbilane <=> Uroporphyrinogen III + H2O (R03165, EC 4.2.1.75). Catalysed by uroporphyrinogen-III synthase: KTC28_03990.
  Uroporphyrinogen III <=> Precorrin 2. 2 S-Adenosyl-L-methionine + Uroporphyrinogen III <=> 2 S-Adenosyl-L-homocysteine + Precorrin 2 (R03194, EC 2.1.1.107). Catalysed by uroporphyrin-III C-methyltransferase / precorrin-2 dehydrogenase / sirohydrochlorin ferrochelatase: KTC28_02885; uroporphyrin-III C-methyltransferase: cobA (KTC28_03450).
  Precorrin 2 <=> Sirohydrochlorin. Precorrin 2 + NAD+ <=> Sirohydrochlorin + NADH + H+ (R03947, EC 1.3.1.76). Catalysed by uroporphyrin-III C-methyltransferase / precorrin-2 dehydrogenase / sirohydrochlorin ferrochelatase: KTC28_02885.
  Isocitrate <=> Glyoxylate. Isocitrate <=> Succinate + Glyoxylate (R00479, EC 4.1.3.1). Catalysed by isocitrate/methylisocitrate lyase: KTC28_03395.
  3-Phospho-D-glycerate <=> 3-Phosphonooxypyruvate. 3-Phospho-D-glycerate + NAD+ <=> 3-Phosphonooxypyruvate + NADH + H+ (R01513, EC 1.1.1.95). Catalysed by D-3-phosphoglycerate dehydrogenase / 2-oxoglutarate reductase: serA (KTC28_15230).
